De Novo Triacylglycerol Biosynthesis TG(16:1(9Z)/20:1(11Z)/20:2(11Z,14Z)) (SMP0065662, PW066672)

Organism: Mus musculus
Category: Metabolic

Description:
A triglyceride (TG, triacylglycerol, TAG, or triacylglyceride) is an ester derived from glycerol and three fatty acids. Triglycerides are the main constituents of body fat in humans and other animals, as well as vegetable fat. They are also present in the blood to enable the bidirectional transference of adipose fat and blood glucose from the liver, and are a major component of human skin oils (Wikipedia). De novo biosynthesis of triglycerides is also known as the phosphatidic acid pathway, and it is mainly associated with the liver and adipose tissue. All membrane-localized enzymes are coloured dark green in the image. First, dihydroxyacetone phosphate (or glycerone phosphate) from glycolysis is used by the cytosolic enzyme glycerol-3-phosphate dehydrogenase [NAD(+)] to synthesize sn-glycerol 3-phosphate. Second, the mitochondrial outer membrane enzyme glycerol-3-phosphate acyltransferase esterifies an acyl-group to the sn-1 position of sn-glycerol 3-phosphate to form 1-acyl-sn-glycerol 3-phosphate (lysophosphatidic acid or LPA). The next three steps are localized to the endoplasmic reticulum membrane. The enzyme 1-acyl-sn-glycerol-3-phosphate acyltransferase converts LPA into phosphatidic acid (1,2-diacyl-sn-glycerol 3-phosphate) by esterifying an acyl-group to the sn-2 position of the glycerol backbone. Next, magnesium-dependent phosphatidate phosphatase catalyzes the conversion of phosphatidic acid into diacylglycerol. Last, the enzyme diacylglycerol O-acyltransferase synthesizes triacylglycerol from diacylglycerol and a fatty acyl-CoA.

Reactions:
1. NADH + Dihydroxyacetone phosphate + Hydrogen Ion => NAD + Glycerol 3-phosphate; enzyme: Glycerol-3-phosphate dehydrogenase [NAD(+)], cytoplasmic (Gpd1)
2. Palmitoleyl-CoA + Glycerol 3-phosphate => Coenzyme A + LPA(16:1(9Z)/0:0); enzyme: Glycerol-3-phosphate acyltransferase 1, mitochondrial (Gpam)
3. Transport: LPA(16:1(9Z)/0:0) [Mitochondrial Outer Membrane] => LPA(16:1(9Z)/0:0) [Endoplasmic Reticulum Membrane]
4. Gondoyl-CoA + LPA(16:1(9Z)/0:0) => Coenzyme A + PA(16:1(9Z)/20:1(11Z)); enzyme: 1-acyl-sn-glycerol-3-phosphate acyltransferase beta (Agpat2)
5. PA(16:1(9Z)/20:1(11Z)) + Water => DG(16:1(9Z)/20:1(11Z)/0:0) + Phosphate; enzyme: Phosphatidate phosphatase LPIN1 (Lpin1)
6. DG(16:1(9Z)/20:1(11Z)/0:0) + Eicosadienoyl-CoA => Coenzyme A + TG(16:1(9Z)/20:1(11Z)/20:2(11Z,14Z)); enzyme: Diacylglycerol O-acyltransferase 1 (Dgat1)

Linked pathways:
Glycolysis via Dihydroxyacetone phosphate

Proteins:
Diacylglycerol O-acyltransferase 1 (Dgat1, Q9Z2A7); Glycerol-3-phosphate acyltransferase 1, mitochondrial (Gpam, Q61586); Phosphatidate phosphatase LPIN1 (Lpin1, Q91ZP3); 1-acyl-sn-glycerol-3-phosphate acyltransferase beta (Agpat2, Q8K3K7); Glycerol-3-phosphate dehydrogenase [NAD(+)], cytoplasmic (Gpd1, P13707)

Metabolites:
Coenzyme A; DG(16:1(9Z)/20:1(11Z)/0:0); Dihydroxyacetone phosphate; Eicosadienoyl-CoA; Glycerol 3-phosphate; Gondoyl-CoA; Hydrogen Ion; LPA(16:1(9Z)/0:0); NAD; NADH; PA(16:1(9Z)/20:1(11Z)); Palmitoleyl-CoA; Phosphate; TG(16:1(9Z)/20:1(11Z)/20:2(11Z,14Z)); Water